Nitrogen cycle - Methylorubrum extorquens CM4
KEGG pathway mch01310
Organism: Methylorubrum extorquens CM4 (Prokaryotes > Bacteria > Alphaproteobacteria > Methylorubrum)
Derived from the reference map by orthology, which does not show that the pathway is active here.
Class: Pathway map

[Assimilatory nitrate reduction, nitrate => ammonia (module M00531, complete in this genome)]
Step 1: Nitrate => Nitrite. Nitrite + Acceptor + H2O <=> Nitrate + Reduced acceptor (R00798, EC 1.7.99.-). Catalysed by assimilatory nitrate reductase catalytic subunit: Mchl_3546.
Step 2: Nitrite => Ammonia. Ammonia + 2 H2O + 6 Oxidized ferredoxin <=> Nitrite + 6 Reduced ferredoxin + 6 H+ (R00790, EC 1.7.7.1). Catalysed by ferredoxin-nitrite reductase: Mchl_4955. Alternatively: Ammonia + 3 NAD+ + 2 H2O <=> Nitrite + 3 NADH + 3 H+ (R00787, EC 1.7.1.4). Catalysed by nitrite reductase [NAD(P)H] large subunit: Mchl_4956. Alternatively: Ammonia + 3 NADP+ + 2 H2O <=> Nitrite + 3 NADPH + 3 H+ (R00789, EC 1.7.1.4). Catalysed by nitrite reductase [NAD(P)H] large subunit: Mchl_4956.

[Modules complete in this genome]
  Assimilatory nitrate reduction, nitrate => ammonia (M00531)
